Pentose and glucuronate interconversions in Oscillatoria nigro-viridis PCC 7112
Subsystem of Path2Models BMID000000142470, a genome-scale metabolic model of Oscillatoria nigro-viridis PCC 7112. It holds 2 reactions and 2 genes.
The model assigns no subsystems; reactions are grouped by the KEGG pathway of their KEGG reaction, so a group may be only a fragment of its pathway. Arrows are two-way because the pipeline did not curate directions.

reaction | equation | compartment | EC | gene rule | PMID
MNXR4653_i: D-Ribulose-5-phosphate 3-epimerase | D-xylulose 5-phosphate(2-) <-> D-ribulose 5-phosphate(2-) | intracellular | 5.1.3.1 | Osc7112_6192 | -
MNXR24865_i: UDP-glucose:NAD+ 6-oxidoreductase | H2O + UDP-D-glucose(2-) + 2 NAD(+) <-> 3 H(+) + 2 NADH(2-) + UDP-alpha-D-glucuronate(3-) | intracellular | 1.1.1.22 | Osc7112_2788 | -

Genes: Osc7112_6192, Osc7112_2788